Phenylalanine, tyrosine and tryptophan biosynthesis in Leptospira alexanderi
Subsystem of 100053.8 (emmamglass/ProbioticsAndWomensHealth), a genome-scale metabolic model of Leptospira alexanderi. It holds 19 reactions and 23 genes.
The model file names no subsystems; reactions are grouped by the subsystem or pathway that their identifiers have in BiGG, VMH, KEGG or MetaCyc, so a group may be only a fragment of its pathway.
The model names genes by KEGG entries, such as atw:C0099_05020. These are probably homologs, not this organism's own genes.

1. L-arogenate:2-oxoglutarate aminotransferase, EC 2.6.1.57, 2.6.1.78
   Pretyrosine + Oxaloacetate <=> Prephenate + L-Aspartate  (cytosol)
   Genes: atw:C0099_05020

2. Prephenate Dehydratase, EC 4.2.1.51, 4.2.1.91
   H+ + Prephenate => H2O + CO2 + Phenylpyruvate  (cytosol)
   Genes: sri:SELR_07540 or lwl:FHG68_13450 or care:LT85_4942

3. Prephenate Dehydrogenase, EC 1.3.1.12
   NAD + Prephenate => NADH + CO2 + p-hydroxyphenylpyruvate  (cytosol)
   Genes: lwl:FHG68_13445

4. L-Arogenate hydro-lyase (decarboxylating), EC 4.2.1.51, 4.2.1.91
   H+ + Pretyrosine => H2O + CO2 + L-Phenylalanine  (cytosol)
   Genes: sri:SELR_07540 or lwl:FHG68_13450 or care:LT85_4942

5. Shikimate 5-Dehydrogenase, EC 1.1.1.25, 1.1.1.282
   Shikimate + NADP <=> 3-Dehydroshikimate + NADPH + H+  (cytosol)
   Genes: lwl:FHG68_14810 or ptp:RCA23_c30470 or puv:PUV_21100

6. 3-DEHYDROQUINATE-DEHYDRATASE-RXN, EC 4.2.1.10
   5-Dehydroquinate <=> H2O + 3-Dehydroshikimate  (cytosol)
   Genes: lwl:FHG68_00180 or puv:PUV_21100

7. Dahpsyn-Rxn.N, EC 2.5.1.54, 4.1.2.15
   H2O + Phosphoenolpyruvate + D-Erythrose4-phosphate => Phosphate + DAHP  (cytosol)
   Genes: lmay:DPV73_03430

8. 3-Dehydroquinate-Synthase-Rxn.D, EC 4.2.3.4
   DAHP => 5-Dehydroquinate + Phosphate  (cytosol)
   Genes: lmay:DPV73_10740 or cli:Clim_1886

9. ATP:shikimate 3-phosphotransferase, EC 2.7.1.71
   ATP + Shikimate <=> ADP + H+ + 3-phosphoshikimate  (cytosol)
   Genes: lwl:FHG68_20080

10. 3-Phosphoshikimate 1-Carboxyvinyltransferase, EC 2.5.1.19
   3-phosphoshikimate + Phosphoenolpyruvate => Phosphate + 5-O--1-Carboxyvinyl-3-phosphoshikimate  (cytosol)
   Genes: lwl:FHG68_13440 or een:BBD30_05545

11. Chorismate Synthase, EC 4.2.3.5
   5-O--1-Carboxyvinyl-3-phosphoshikimate => Phosphate + Chorismate  (cytosol)
   Genes: lwl:FHG68_00700

12. ANS, EC 4.1.3.27
   Chorismate + L-Glutamine => Anthranilate + Pyruvate + L-Glutamate + H+  (cytosol)
   Genes: lmay:DPV73_06350 or lwl:FHG68_18685

13. ANPRT, EC 2.4.2.18
   Anthranilate + PRPP => PPi + H+ + N-5-phosphoribosyl-anthranilate  (cytosol)
   Genes: lwl:FHG68_13785

14. Pra Isomerase, EC 5.3.1.24
   N-5-phosphoribosyl-anthranilate <=> 1-(2-carboxyphenylamino)-1-deoxyribulose 5-phosphate  (cytosol)
   Genes: lwl:FHG68_09500

15. 1-(2-Carboxyphenylamino)-1-deoxy-D-ribulose-5-phosphate, EC 4.1.1.48
   H+ + 1-(2-carboxyphenylamino)-1-deoxyribulose 5-phosphate => H2O + CO2 + Indoleglycerol phosphate  (cytosol)
   Genes: lmay:DPV73_10055

16. (1S,2R)-1-C-(Indol-3-Yl)Glycerol 3-Phosphate D-Glyceraldehyde-3-Phosphate-Lyase, EC 4.1.2.8, 4.2.1.20
   Indoleglycerol phosphate <=> indol + Glyceraldehyde3-phosphate  (cytosol)
   Genes: lwl:FHG68_05540 or lwl:FHG68_05545

17. L-Serine hydro-lyase (adding indoleglycerol-phosphate), EC 4.2.1.122, 4.2.1.20
   L-Serine + indol => L-Tryptophan + H2O  (cytosol)
   Genes: lwl:FHG68_05540 or lwl:FHG68_05545

18. Chorismate Pyruvate-Lyase (Amino-Accepting; Anthranilate-Forming), EC 4.1.3.27
   NH3 + Chorismate => H2O + Pyruvate + H+ + Anthranilate  (cytosol)
   Genes: lmay:DPV73_06350 or lwl:FHG68_18685

19. Chorismate Mutase, EC 5.4.99.5
   Chorismate => Prephenate  (cytosol)
   Genes: lwl:FHG68_13450

Genes: lwl:FHG68_09500, lmay:DPV73_06350, lwl:FHG68_18685, atw:C0099_05020, sri:SELR_07540, lwl:FHG68_13450, care:LT85_4942, lwl:FHG68_05540, lwl:FHG68_05545, lwl:FHG68_14810, ptp:RCA23_c30470, puv:PUV_21100, lmay:DPV73_10740, cli:Clim_1886, lmay:DPV73_03430, lwl:FHG68_00700, lwl:FHG68_13785, lwl:FHG68_13440, een:BBD30_05545, lwl:FHG68_00180, lwl:FHG68_20080, lmay:DPV73_10055, lwl:FHG68_13445